One subsystem of Lactobacillus plantarum 16 (Tjmoutinho/Lactobacillus), a genome-scale metabolic model of Lactiplantibacillus plantarum 16: 3 reactions and 2 genes.
The model file names no subsystems; reactions are grouped by the subsystem or pathway that their identifiers have in BiGG, VMH, KEGG or MetaCyc, so a group may be only a fragment of its pathway.

1. GTP 7,8-8,9-dihydrolase, EC 3.5.4.16
   H2O + GTP -> Formate + H+ + 7,8-Dihydroneopterin 3'-triphosphate  (cytosol)
   Genes: 1327988_._3_._peg_._2669 or 1327988_._3_._peg_._2695

2. 1,4-dihydroxy-2-naphthoate octaprenyltransferase, EC 2.5.1.74
   1-4-Dihydroxy-2-naphthoate + Farnesylfarnesylgeraniol -> CO2 + PPi + 2-Demethylmenaquinol 8  (cytosol)

3. S-adenosylmethione:2-demthylmenaquinole methyltransferase (menaquinone 8), EC 2.1.1.163
   S-Adenosyl-L-methionine + 2-Demethylmenaquinol 8 -> S-Adenosyl-homocysteine + H+ + Menaquinol 8  (cytosol)

Genes: 1327988_._3_._peg_._2669, 1327988_._3_._peg_._2695

Subsystem: superpathway of chorismate metabolism